One subsystem of The Consensus Genome-Scale Metabolic Model of Yeast (hongzhonglu/digital_cell_course), a genome-scale metabolic model of Saccharomyces cerevisiae S288C: 7 reactions and 3 genes.

1. arabinose reductase, EC 1.1.1.-, 1.1.1.21
   H+ + L-arabinose + NADPH → L-arabinitol + NADP(+)  (cytoplasm)
   Genes: GRE3 [YHR104W]

2. L-arabinitol:NAD+ 4-oxidoreductase (L-xylulose-forming), EC 1.1.1.12
   L-arabinitol + NAD → H+ + NADH + L-xylulose  (cytoplasm)
   Note: added after the Biolog update (PR #149); rhea:16381;D-arabinose_C Source | MetaNetX ID curated (PR #220)

3. Xylitol:NADP+ 4-oxidoreductase (L-xylulose-forming), EC 1.1.1.10
   H+ + NADPH + L-xylulose ⇌ NADP(+) + xylitol  (cytoplasm)
   Note: added after the Biolog update (PR #149); rhea:17025;D-arabinose_C Source

4. xylitol dehydrogenase (D-xyulose-forming), EC 1.1.1.9
   NAD + xylitol → D-xylulose + H+ + NADH  (cytoplasm)
   Genes: XYL2 [YLR070C]

5. xylulokinase, EC 2.7.1.17
   ATP + D-xylulose → ADP + D-xylulose 5-phosphate + H+  (cytoplasm)
   Genes: XKS1 [YGR194C]

6. xylose reductase, EC 1.1.1.-, 1.1.1.21
   D-xylose + H+ + NADPH → NADP(+) + xylitol  (cytoplasm)
   Genes: GRE3 [YHR104W]

7. D-arabinitol:NAT 4-oxidoreductase, EC 1.1.1.11
   NAD + D-arabinitol → D-xylulose + H+ + NADH  (cytoplasm)
   Note: added after the Biolog update (PR #149); rhea:17921;D-arabinose_C Source

Subsystem: Pentose and glucuronate interconversions